Pantothenate and CoA biosynthesis in Alistipes sp. UBA936
Subsystem of 1946016.0 (lanl/friendlyNets), a genome-scale metabolic model of Alistipes sp. UBA936. It holds 10 reactions and 5 genes.
The model file names no subsystems; reactions are grouped by the subsystem or pathway that their identifiers have in BiGG, VMH, KEGG or MetaCyc, so a group may be only a fragment of its pathway.

1. ATP:pantothenate 4'-phosphotransferase, EC 2.7.1.33
   PAN + ATP => ADP + H+ + 4-phosphopantothenate  (cytosol)
   Genes: MCX4300941.1

2. (R)-4'-Phosphopantothenate:L-cysteine ligase, EC 6.3.2.5
   CTP + L-Cysteine + 4-phosphopantothenate => (R)-4'-Phosphopantothenoyl-L-cysteine + PPi + CMP + 2 H+  (cytosol)
   Genes: MCX4301920.1

3. N-[(R)-4'-Phosphopantothenoyl]-L-cysteine carboxy-lyase, EC 4.1.1.36
   H+ + (R)-4'-Phosphopantothenoyl-L-cysteine => CO2 + Phosphopantetheine  (cytosol)
   Genes: MCX4301920.1

4. ATP:pantetheine-4'-phosphate adenylyltransferase, EC 2.7.7.3
   Phosphopantetheine + ATP => PPi + Dephospho-CoA  (cytosol)
   Genes: MCX4301671.1

5. ATP:dephospho-CoA 3'-phosphotransferase, EC 2.7.1.24
   Dephospho-CoA + ATP => ADP + CoA + H+  (cytosol)
   Genes: MCX4300811.1

6. (R)-4'-Phosphopantothenate:L-cysteine ligase, EC 6.3.2.5, 6.3.2.51
   ATP + L-Cysteine + 4-phosphopantothenate => PPi + AMP + 2 H+ + (R)-4'-Phosphopantothenoyl-L-cysteine  (cytosol)
   Genes: MCX4301920.1

7. ATP:pantothenate 4'-phosphotransferase, EC 2.7.1.33
   N-Pantothenoylcysteine + ATP => ADP + H+ + (R)-4'-Phosphopantothenoyl-L-cysteine  (cytosol)
   Genes: MCX4300941.1

8. 5,10-Methylenetetrahydrofolate:3-methyl-2-oxobutanoate hydroxymethyltransferase, EC 2.1.2.11
   H2O + 3-Methyl-2-oxobutanoate + 5-10-Methylenetetrahydrofolate <=> 2-Dehydropantoate + Tetrahydrofolate  (cytosol)
   Genes: MCX4301479.1

9. ATP:pantothenate 4'-phosphotransferase, EC 2.7.1.33, 2.7.1.34
   Pantetheine + ATP => ADP + H+ + Phosphopantetheine  (cytosol)
   Genes: MCX4300941.1

10. CoA:apo-[acyl-carrier-protein] pantetheinephosphotransferase, EC 2.7.8.-, 2.7.8.7
   CoA + apo-ACP => Adenosine 3-5-bisphosphate + ACP  (cytosol)

Genes: MCX4301920.1, MCX4300811.1, MCX4301671.1, MCX4300941.1, MCX4301479.1